One subsystem of AGORA2 Blautia gnavus ERR1203926, a genome-scale metabolic model of Blautia gnavus ERR1203926, version 2.01: 8 reactions and 12 genes.

- L-alanine <=> D-alanine in the cytosol. Alanine Racemase (EC 5.1.1.1), encoded by ERR1203926.contigs.RAST.CDS.2312.
- 2 D-alanine + ATP => ADP + D-Alanyl-D-alanine + H+ + phosphate in the cytosol. D-alanine--D-alanine ligase (EC 6.3.2.4), no gene assigned.
- N(omega)-(L-Arginino)succinate <=> L-arginine + Fumarate in the cytosol. Argininosuccinate Lyase (EC 4.3.2.1), encoded by ERR1203926.contigs.RAST.CDS.2883.
- L-aspartate + ATP + L-citrulline => AMP + N(omega)-(L-Arginino)succinate + H+ + Diphosphate in the cytosol. Argininosuccinate Synthase (EC 6.3.4.5), encoded by ERR1203926.contigs.RAST.CDS.2176.
- L-aspartate + ATP + L-glutamine + H2O => AMP + L-asparagine + L-glutamate + H+ + Diphosphate in the cytosol. Asparagine Synthase (Glutamine-Hydrolysing) (EC 6.3.5.4), encoded by ERR1203926.contigs.RAST.CDS.2736 or ERR1203926.contigs.RAST.CDS.1219 or ERR1203926.contigs.RAST.CDS.1200 or ERR1203926.contigs.RAST.CDS.2668.
- L-asparagine + H2O => L-aspartate + Ammonium in the cytosol. L-Asparagine Amidohydrolase / Cyanoamino Acid Metabolism / Nitrogen Metabolism Ec:3.5.1.1 Ec:3.5.1.38, encoded by ERR1203926.contigs.RAST.CDS.1675.
- L-aspartate + ATP + Ammonium => AMP + L-asparagine + H+ + Diphosphate in the cytosol. asparagine synthetase (EC 6.3.1.1), encoded by ERR1203926.contigs.RAST.CDS.2743.
- 2-Oxoglutarate + L-aspartate <=> L-glutamate + Oxaloacetate in the cytosol. Aspartate Transaminase (EC 2.6.1.1), encoded by ERR1203926.contigs.RAST.CDS.1422 or ERR1203926.contigs.RAST.CDS.2269 or ERR1203926.contigs.RAST.CDS.833.

Genes: ERR1203926.contigs.RAST.CDS.2312, ERR1203926.contigs.RAST.CDS.2883, ERR1203926.contigs.RAST.CDS.2176, ERR1203926.contigs.RAST.CDS.2736, ERR1203926.contigs.RAST.CDS.1219, ERR1203926.contigs.RAST.CDS.1200, ERR1203926.contigs.RAST.CDS.2668, ERR1203926.contigs.RAST.CDS.2743, ERR1203926.contigs.RAST.CDS.1422, ERR1203926.contigs.RAST.CDS.2269, ERR1203926.contigs.RAST.CDS.833, ERR1203926.contigs.RAST.CDS.1675

Subsystem: Alanine and aspartate metabolism